One subsystem of Path2Models BMID000000141742, a genome-scale metabolic model of Escherichia coli O157:H7 (strain EC4115 / EHEC): 94 reactions and 103 genes.
The model assigns no subsystems; reactions are grouped by the KEGG pathway of their KEGG reaction, so a group may be only a fragment of its pathway. Arrows are two-way because the pipeline did not curate directions.

1. ATP:UMP phosphotransferase, EC 2.7.4.14, 2.7.4.22, 2.7.4.25, 2.7.4.4
   UDP + ADP <=> ATP + UMP(2-)  (intracellular)
   Genes: ECH74115_0181 or ECH74115_1071 or MetaCyc_GHOB_178_MONOMER or MetaCyc_GHOB_1067_MONOMER

2. UMP:diphosphate phospho-alpha-D-ribosyltransferase, EC 2.4.2.9
   uracil + 5-phosphoribosyl diphosphate <=> diphosphate(3-) + UMP(2-)  (intracellular)
   Genes: ECH74115_3720 or MetaCyc_GHOB_3712_MONOMER

3. Orotidine-5'-phosphate:diphosphate phospho-alpha-D-ribosyl-transferase, EC 2.4.2.10
   orotate + 5-phosphoribosyl diphosphate <=> diphosphate(3-) + orotidine 5'-phosphate(3-)  (intracellular)
   Genes: ECH74115_5012 or MetaCyc_GHOB_4993_MONOMER

4. orotidine-5'-phosphate carboxy-lyase (UMP-forming), EC 4.1.1.23
   H(+) + orotidine 5'-phosphate(3-) <=> CO(2) + UMP(2-)  (intracellular)
   Genes: ECH74115_1916 or MetaCyc_GHOB_1911_MONOMER or MetaCyc_GHOB_5686_MONOMER

5. N-Carbamoyl-beta-alanine amidohydrolase, EC 3.5.1.6
   2 H(+) + H2O + N-carbamoyl-beta-alaninate <=> CO(2) + beta-alanine zwitterion + NH4(+)  (intracellular)

6. CTP aminohydrolase, EC 3.5.4.13
   H(+) + H2O + CTP(3-) <=> UTP (3-) + NH4(+)  (intracellular)
   Genes: ECH74115_3002

7. UTP:ammonia ligase (ADP-forming), EC 6.3.4.2
   2 H(+) + CTP(3-) + ADP + phosphate <=> UTP (3-) + NH4(+) + ATP  (intracellular)
   Genes: ECH74115_4040

8. Cytidine aminohydrolase, EC 3.5.4.5
   H(+) + H2O + cytidine <=> NH4(+) + uridine  (intracellular)
   Genes: ECH74115_3275 or MetaCyc_GHOB_3267_MONOMER

9. Cytosine aminohydrolase, EC 3.5.4.1
   H(+) + H2O + cytosine <=> NH4(+) + uracil  (intracellular)
   Genes: ECH74115_0410 or MetaCyc_GHOB_406_MONOMER

10. dCTP aminohydrolase, EC 3.5.4.13, 3.5.4.14
   H(+) + H2O + dCTP(3-) <=> NH4(+) + dUTP(3-)  (intracellular)
   Genes: ECH74115_3002 or MetaCyc_GHOB_2995_MONOMER

11. dUTP:uridine 5'-phosphotransferase, EC 2.7.1.48
   2 H(+) + dUDP + UMP(2-) <=> uridine + dUTP(3-)  (intracellular)
   Genes: ECH74115_3003

12. dUTP:cytidine 5'-phosphotransferase, EC 2.7.1.48
   2 H(+) + CMP + dUDP <=> cytidine + dUTP(3-)  (intracellular)
   Genes: ECH74115_3003

13. ATP:cytidine 5'-phosphotransferase, EC 2.7.1.-, 2.7.1.48, 2.7.1.76
   H(+) + CMP + ADP <=> ATP + cytidine  (intracellular)
   Genes: ECH74115_3003

14. UTP:cytidine 5'-phosphotransferase, EC 2.7.1.48
   2 H(+) + UDP + CMP <=> UTP (3-) + cytidine  (intracellular)
   Genes: ECH74115_3003

15. GTP:cytidine 5'-phosphotransferase, EC 2.7.1.-, 2.7.1.48
   H(+) + cytidine + GTP <=> H(+) + GDP(2-) + CMP  (intracellular)
   Genes: ECH74115_3003

16. GTP:uridine 5'-phosphotransferase, EC 2.7.1.48
   H(+) + uridine + GTP <=> H(+) + GDP(2-) + UMP(2-)  (intracellular)
   Genes: ECH74115_3003 or MetaCyc_GHOB_4646_MONOMER or MetaCyc_GHOB_2996_MONOMER

17. ATP:uridine 5'-phosphotransferase, EC 2.7.1.48
   H(+) + ADP + UMP(2-) <=> uridine + ATP  (intracellular)
   Genes: ECH74115_3003 or MetaCyc_GHOB_4646_MONOMER or MetaCyc_GHOB_2996_MONOMER

18. UTP:uridine 5'-phosphotransferase, EC 2.7.1.48
   2 H(+) + UDP + UMP(2-) <=> UTP (3-) + uridine  (intracellular)
   Genes: ECH74115_3003

19. ITP:uridine 5'-phosphotransferase, EC 2.7.1.48
   2 H(+) + UMP(2-) + IDP <=> uridine + ITP(3-)  (intracellular)
   Genes: ECH74115_3003

20. ITP:cytidine 5'-phosphotransferase, EC 2.7.1.48
   2 H(+) + CMP + IDP <=> cytidine + ITP(3-)  (intracellular)
   Genes: ECH74115_3003

21. dATP:cytidine 5'-phosphotransferase, EC 2.7.1.48
   H(+) + CMP + dADP <=> dATP + cytidine  (intracellular)
   Genes: ECH74115_3003

22. dGTP:cytidine 5'-phosphotransferase, EC 2.7.1.48
   2 H(+) + CMP + dGDP <=> cytidine + dGTP(3-)  (intracellular)
   Genes: ECH74115_3003

23. dTTP:cytidine 5'-phosphotransferase, EC 2.7.1.48
   2 H(+) + dTDP + CMP <=> cytidine + dTTP(3-)  (intracellular)
   Genes: ECH74115_3003

24. dCTP:cytidine 5'-phosphotransferase, EC 2.7.1.48
   2 H(+) + CMP + dCDP <=> cytidine + dCTP(3-)  (intracellular)
   Genes: ECH74115_3003

25. Cytidine-5'-monophosphate phosphohydrolase, EC 3.1.3.1, 3.1.3.2, 3.1.3.5
   H2O + CMP <=> cytidine + phosphate  (intracellular)
   Genes: ECH74115_0572 or ECH74115_3430 or ECH74115_3995 or ECH74115_5886

26. Cytidine ribohydrolase, EC 3.2.2.1, 3.2.2.3, 3.2.2.8
   H2O + cytidine <=> beta-D-ribose + cytosine  (intracellular)
   Genes: ECH74115_3298

27. Cytidine:orthophosphate alpha-D-ribosyltransferase, EC 2.4.2.2
   cytidine + phosphate <=> alpha-D-ribose 1-phosphate(2-) + cytosine  (intracellular)
   Genes: ECH74115_3298

28. Uridine:phosphate alpha-D-ribosyltransferase, EC 2.4.2.2, 2.4.2.3
   uridine + phosphate <=> uracil + alpha-D-ribose 1-phosphate(2-)  (intracellular)
   Genes: ECH74115_5272 or MetaCyc_GHOB_5252_MONOMER

29. deoxyuridine:orthophosphate 2-deoxy-D-ribosyltransferase, EC 2.4.2.1, 2.4.2.2, 2.4.2.23, 2.4.2.4
   2'-deoxyuridine + phosphate <=> uracil + 2-deoxy-alpha-D-ribose 1-phosphate(2-)  (intracellular)
   Genes: ECH74115_5899 or ECH74115_5897 or MetaCyc_GHOB_5871_MONOMER

30. thymidine:phosphate deoxy-alpha-D-ribosyltransferase, EC 2.4.2.2, 2.4.2.4
   thymidine + phosphate <=> thymine + 2-deoxy-alpha-D-ribose 1-phosphate(2-)  (intracellular)
   Genes: ECH74115_5897 or MetaCyc_GHOB_5871_MONOMER

31. 5-Methylcytosine aminohydrolase, EC 3.5.4.1
   H(+) + H2O + 5-methylcytosine <=> NH4(+) + thymine  (intracellular)
   Genes: ECH74115_0410

32. Deoxycytidine aminohydrolase, EC 3.5.4.14, 3.5.4.5
   H(+) + H2O + 2'-deoxycytidine <=> NH4(+) + 2'-deoxyuridine  (intracellular)
   Genes: ECH74115_3275 or MetaCyc_GHOB_3267_MONOMER

33. ATP:deoxyuridine 5'-phosphotransferase, EC 2.7.1.21, 2.7.1.76
   H(+) + dUMP + ADP <=> ATP + 2'-deoxyuridine  (intracellular)
   Genes: ECH74115_1724 or MetaCyc_GHOB_1720_MONOMER

34. R09983, EC 3.5.1.-
   H(+) + H2O + (Z)-3-aminoacrylate <=> NH4(+) + 3-oxopropanoate  (intracellular)
   Genes: ECH74115_1246

35. 3-hydroxypropionate:NADP+ oxidoreductase, EC 1.1.1.-, 1.1.1.298
   H(+) + 3-oxopropanoate + NADPH <=> NADP(+) + 3-hydroxypropanoate  (intracellular)
   Genes: ECH74115_2155 or ECH74115_1245 or MetaCyc_GHOB_1241_MONOMER

36. NADPH:oxidized-thioredoxin oxidoreductase, EC 1.6.4.5, 1.8.1.9
   H(+) + thioredoxin disulfide + NADPH <=> thioredoxin + NADP(+)  (intracellular)
   Genes: ECH74115_1050 or MetaCyc_GHOB_1046_MONOMER

37. 5,6-Dihydrothymine:NADP+ oxidoreductase, EC 1.3.1.2
   H(+) + thymine + NADPH <=> NADP(+) + 5,6-dihydrothymine  (intracellular)
   Genes: MetaCyc_GHOB_3271_MONOMER

38. 5,6-Dihydrothymine amidohydrolase, EC 3.5.2.2
   H2O + 5,6-dihydrothymine <=> H(+) + 3-ureido-isobutyrate  (intracellular)
   Genes: ECH74115_4163 or MetaCyc_GHOB_4150_MONOMER

39. 5,6-Dihydrothymine:NAD+ oxidoreductase, EC 1.3.1.1
   H(+) + NADH(2-) + thymine <=> 5,6-dihydrothymine + NAD(+)  (intracellular)
   Genes: MetaCyc_GHOB_3271_MONOMER

40. (S)-dihydroorotate:NAD+ oxidoreductase, EC 1.3.1.14, 1.3.3.2, 1.3.99.11
   H(+) + NADH(2-) + orotate <=> (S)-dihydroorotate + NAD(+)  (intracellular)
   Genes: ECH74115_1109

41. (S)-dihydroorotate amidohydrolase, EC 3.5.2.3
   H2O + (S)-dihydroorotate <=> H(+) + N-carbamoyl-L-aspartate(2-)  (intracellular)
   Genes: ECH74115_1441 or MetaCyc_GHOB_1437_MONOMER

42. carbamoyl-phosphate:L-aspartate carbamoyltransferase, EC 2.1.3.2
   H(+) + N-carbamoyl-L-aspartate(2-) + phosphate <=> carbamoyl phosphate(2-) + L-aspartate(1-)  (intracellular)
   Genes: ECH74115_5766 or ECH74115_5767 or MetaCyc_GHOB_4147_MONOMER or MetaCyc_GHOB_5740_MONOMER or MetaCyc_GHOB_5741_MONOMER

43. hydrogen-carbonate:L-glutamine amido-ligase (ADP-forming, carbamate-phosphorylating), EC 6.3.5.5
   H2O + 2 ATP + L-glutamine zwitterion + bicarbonate <=> 2 H(+) + carbamoyl phosphate(2-) + 2 ADP + L-glutamate + phosphate  (intracellular)
   Genes: ECH74115_0035 or ECH74115_0036 or MetaCyc_GHOB_34_MONOMER or MetaCyc_GHOB_35_MONOMER

44. UTP:L-glutamine amido-ligase (ADP-forming), EC 6.3.4.2
   2 H(+) + CTP(3-) + ADP + L-glutamate + phosphate <=> UTP (3-) + H2O + ATP + L-glutamine zwitterion  (intracellular)
   Genes: ECH74115_4040 or MetaCyc_GHOB_4027_MONOMER

45. UTP:RNA uridylyltransferase, EC 2.7.7.48, 2.7.7.52, 2.7.7.6
   diphosphate(3-) + A 3'-phosphopolynucleotide <=> UTP (3-) + A 3'-phosphopolynucleotide  (intracellular)
   Genes: ECH74115_4617 or ECH74115_5021 or ECH74115_5453 or ECH74115_5454

46. polyribonucleotide:phosphate uridylyltransferase, EC 2.7.7.8
   UDP + A 3'-phosphopolynucleotide <=> A 3'-phosphopolynucleotide + phosphate  (intracellular)
   Genes: ECH74115_4483

47. CTP:RNA cytidylyltransferase (DNA-directed), EC 2.7.7.48, 2.7.7.6
   A 3'-phosphopolynucleotide + CTP(3-) <=> diphosphate(3-) + A 3'-phosphopolynucleotide  (intracellular)
   Genes: ECH74115_4617 or ECH74115_5021 or ECH74115_5453 or ECH74115_5454

48. polyribonucleotide:phosphate cytidylyltransferase, EC 2.7.7.8
   CDP + A 3'-phosphopolynucleotide <=> A 3'-phosphopolynucleotide + phosphate  (intracellular)
   Genes: ECH74115_4483

49. Deoxycytidine triphosphate:DNA deoxynucleotidyltransferase (DNA-directed), EC 2.7.7.7
   diphosphate(3-) + DNA <=> dCTP(3-) + DNA  (intracellular)
   Genes: ECH74115_0194 or ECH74115_0227 or ECH74115_0561 or ECH74115_0729 or ECH74115_1478 or ECH74115_2577 or ECH74115_5129 or ECH74115_5306 or ECH74115_5780 or ECH74115_5884

50. dCTP:uridine 5'-phosphotransferase, EC 2.7.1.48
   2 H(+) + dCDP + UMP(2-) <=> uridine + dCTP(3-)  (intracellular)
   Genes: ECH74115_3003

51. 2'-Deoxyuridine 5'-triphosphate:oxydized-thioredoxin 2'-oxidoreductase, EC 1.17.4.2
   thioredoxin + CTP(3-) <=> thioredoxin disulfide + H2O + dCTP(3-)  (intracellular)
   Genes: ECH74115_5758

52. ATP:dCDP phosphotransferase, EC 2.7.4.6
   H(+) + ATP + dCDP <=> dCTP(3-) + ADP  (intracellular)
   Genes: ECH74115_3743 or MetaCyc_GHOB_3735_MONOMER

53. 2'-Deoxyuridine 5'-diphosphate:oxidized-thioredoxin 2'-oxidoreductase, EC 1.17.4.1
   thioredoxin + UDP <=> thioredoxin disulfide + H2O + dUDP  (intracellular)
   Genes: ECH74115_3368 or ECH74115_3369 or ECH74115_3919 or ECH74115_3920 or MetaCyc_GHOB_3360_MONOMER or MetaCyc_GHOB_3361_MONOMER or MetaCyc_GHOB_3906_MONOMER or MetaCyc_GHOB_3907_MONOMER or MetaCyc_GHOB_4032_MONOMER

54. ATP:dUDP phosphotransferase, EC 2.7.4.6
   H(+) + ATP + dUDP <=> dUTP(3-) + ADP  (intracellular)
   Genes: ECH74115_3743

55. 2'-Deoxyuridine 5'-triphosphate:oxydized-thioredoxin 2'-oxidoreductase, EC 1.17.4.2
   thioredoxin disulfide + H2O + dUTP(3-) <=> UTP (3-) + thioredoxin  (intracellular)
   Genes: ECH74115_5758

56. 2'-Deoxycytidine diphosphate:oxidized-thioredoxin 2'-oxidoreductase, EC 1.17.4.1
   thioredoxin + CDP <=> thioredoxin disulfide + H2O + dCDP  (intracellular)
   Genes: ECH74115_3368 or ECH74115_3369 or ECH74115_3919 or ECH74115_3920

57. ATP:dCMP phosphotransferase, EC 2.7.4.14, 2.7.4.25, 2.7.4.-
   dCDP + ADP <=> dCMP(2-) + ATP  (intracellular)
   Genes: ECH74115_1071 or MetaCyc_GHOB_1067_MONOMER

58. 2'-Deoxycytidine 5'-monophosphate phosphohydrolase, EC 3.1.3.-, 3.1.3.5
   H2O + dCMP(2-) <=> 2'-deoxycytidine + phosphate  (intracellular)
   Genes: ECH74115_0572 or ECH74115_3430 or ECH74115_3995 or ECH74115_5886

59. dCDP nucleotidohydrolase, EC 3.6.1.12, 3.6.1.15, 3.6.1.19, 3.6.1.6, 3.6.1.9
   H2O + dCDP <=> H(+) + dCMP(2-) + phosphate  (intracellular)
   Genes: ECH74115_1071

60. ATP:UDP phosphotransferase, EC 2.7.4.6
   H(+) + UDP + ATP <=> UTP (3-) + ADP  (intracellular)
   Genes: ECH74115_3743 or MetaCyc_GHOB_3735_MONOMER

61. Uridine triphosphate pyrophosphohydrolase, EC 3.1.3.31, 3.1.4.1, 3.6.1.19, 3.6.1.23, 3.6.1.8, 3.6.1.9
   H(+) + diphosphate(3-) + UMP(2-) <=> UTP (3-) + H2O  (intracellular)
   Genes: ECH74115_4041 or ECH74115_4257

62. UTP phosphohydrolase, EC 3.1.3.31, 3.1.3.8, 3.6.1.15, 3.6.1.28, 3.6.1.3, 3.6.1.39, 3.6.1.5, 3.6.1.6, 3.6.1.9, 3.6.3.44, 3.6.4.1, 3.6.4.12, 3.6.4.13, 3.6.4.2, 3.6.4.8, 3.6.4.9
   H(+) + H(+) + UDP + phosphate <=> UTP (3-) + H2O  (intracellular)
   Genes: MetaCyc_GHOB_316_MONOMER

63. dUTP nucleotidohydrolase, EC 3.6.1.19, 3.6.1.23
   H2O + dUTP(3-) <=> H(+) + diphosphate(3-) + dUMP  (intracellular)
   Genes: ECH74115_5010 or ECH74115_4257 or MetaCyc_GHOB_4991_MONOMER

64. ATP:dUMP phosphotransferase, EC 2.7.4.14, 2.7.4.22, 2.7.4.25, 2.7.4.4, 2.7.4.9, 2.7.4.-
   dUDP + ADP <=> dUMP + ATP  (intracellular)
   Genes: ECH74115_1477

65. 5,10-Methylenetetrahydrofolate:dUMP C-methyltransferase, EC 2.1.1.45
   (6R)-5,10-methylenetetrahydrofolate + dUMP <=> dTMP + dihydrofolate(2-)  (intracellular)
   Genes: ECH74115_4093 or MetaCyc_GHOB_4080_MONOMER

66. ATP:dTMP phosphotransferase, EC 2.7.4.12, 2.7.4.9
   dTDP + ADP <=> dTMP + ATP  (intracellular)
   Genes: ECH74115_1477 or MetaCyc_GHOB_1421_MONOMER or MetaCyc_GHOB_1454_MONOMER or MetaCyc_GHOB_1473_MONOMER

67. Thymidylate 5'-phosphohydrolase, EC 3.1.3.35, 3.1.3.5
   H2O + dTMP <=> thymidine + phosphate  (intracellular)
   Genes: ECH74115_0572 or ECH74115_3430 or ECH74115_3995 or ECH74115_5886

68. ATP:thymidine 5'-phosphotransferase, EC 2.7.1.21
   H(+) + dTMP + ADP <=> ATP + thymidine  (intracellular)
   Genes: ECH74115_1724 or MetaCyc_GHOB_1720_MONOMER

69. deoxythymidine triphosphate:DNA deoxynucleotidyltransferase (DNA-directed), EC 2.7.7.7
   diphosphate(3-) + DNA <=> dTTP(3-) + DNA  (intracellular)
   Genes: ECH74115_0194 or ECH74115_0227 or ECH74115_0561 or ECH74115_0729 or ECH74115_1478 or ECH74115_2577 or ECH74115_5129 or ECH74115_5306 or ECH74115_5780 or ECH74115_5884

70. dTTP:uridine 5'-phosphotransferase, EC 2.7.1.48
   2 H(+) + dTDP + UMP(2-) <=> uridine + dTTP(3-)  (intracellular)
   Genes: ECH74115_3003

71. ATP:dTDP phosphotransferase, EC 2.7.4.6
   H(+) + dTDP + ATP <=> dTTP(3-) + ADP  (intracellular)
   Genes: ECH74115_3743 or MetaCyc_GHOB_3735_MONOMER

72. dATP:uridine 5'-phosphotransferase, EC 2.7.1.48
   H(+) + dADP + UMP(2-) <=> dATP + uridine  (intracellular)
   Genes: ECH74115_3003

73. dGTP:uridine 5'-phosphotransferase, EC 2.7.1.48
   2 H(+) + dGDP + UMP(2-) <=> uridine + dGTP(3-)  (intracellular)
   Genes: ECH74115_3003

74. Uridine 5'-monophosphate phosphohydrolase, EC 3.1.3.1, 3.1.3.2, 3.1.3.25, 3.1.3.31, 3.1.3.5, 3.1.4.16
   H2O + UMP(2-) <=> uridine + phosphate  (intracellular)
   Genes: ECH74115_0572 or ECH74115_3430 or ECH74115_3995 or ECH74115_5886

75. CTP diphosphohydrolase (diphosphate-forming), EC 3.6.1.-, 3.6.1.19, 3.6.1.8
   H2O + CTP(3-) <=> H(+) + diphosphate(3-) + CMP  (intracellular)
   Genes: ECH74115_4041 or MetaCyc_GHOB_2473_MONOMER

76. (S)-dihydroorotate:fumarate oxidoreductase, EC 1.3.98.1
   orotate + succinate(2-) <=> (S)-dihydroorotate + fumarate(2-)  (intracellular)
   Genes: ECH74115_1109 or MetaCyc_GHOB_1105_MONOMER

77. (S)-dihydroorotate:quinone oxidoreductase, EC 1.3.5.2
   orotate + a quinol <=> a quinone + (S)-dihydroorotate  (intracellular)
   Genes: ECH74115_1109

78. 5,6-Dihydrouracil:NAD+ oxidoreductase, EC 1.3.1.1
   H(+) + NADH(2-) + uracil <=> 5,6-dihydrouracil + NAD(+)  (intracellular)
   Genes: MetaCyc_GHOB_3271_MONOMER

79. 5,6-Dihydrouracil amidohydrolase, EC 3.5.2.2
   H2O + 5,6-dihydrouracil <=> H(+) + N-carbamoyl-beta-alaninate  (intracellular)
   Genes: ECH74115_4163 or MetaCyc_GHOB_4150_MONOMER

80. 5,6-Dihydrouracil:NADP+ oxidoreductase, EC 1.3.1.1, 1.3.1.2
   H(+) + uracil + NADPH <=> NADP(+) + 5,6-dihydrouracil  (intracellular)
   Genes: MetaCyc_GHOB_3271_MONOMER

81. R09981
   H2O + (Z)-3-ureidoacrylate + NAD(+) <=> NADH(2-) + (Z)-3-ureidoacrylate peracid  (intracellular)

82. uracil,FMNH2:oxygen oxidoreductase (uracil hydroxylating, ring-opening), EC 1.14.99.46
   H(+) + (Z)-3-ureidoacrylate peracid + flavin mononucleotide <=> uracil + FMNH2 + dioxygen  (intracellular)
   Genes: ECH74115_1244 or ECH74115_1249 or MetaCyc_GHOB_1245_MONOMER

83. uracil hydro-lyase (adding D-ribose 5-phosphate;pseudouridine-5'-phosphate-forming), EC 3.2.-.-, 4.2.1.70
   H2O + pseudouridine 5'-phosphate(2-) <=> uracil + D-ribose 5-phosphate  (intracellular)
   Genes: ECH74115_3301

84. (Z)-3-ureidoacrylate-peracid amidohydrolase, EC 3.5.1.-, 3.5.1.110
   H2O + (Z)-3-ureidoacrylate peracid <=> H(+) + (Z)-3-aminoperacrylic acid + carbamate  (intracellular)
   Genes: ECH74115_1248 or MetaCyc_GHOB_1244_MONOMER

85. Ureidoacrylate amidohydrolase, EC 3.5.1.110
   H2O + (Z)-3-ureidoacrylate <=> H(+) + (Z)-3-aminoacrylate + carbamate  (intracellular)
   Genes: ECH74115_1248

86. UDP-glucose glucophosphohydrolase, EC 3.6.1.45, 3.6.1.8, 3.6.1.9
   H2O + UDP-D-glucose(2-) <=> 2 H(+) + UMP(2-) + alpha-D-glucose 1-phosphate(2-)  (intracellular)
   Genes: ECH74115_4041

87. UDP phosphohydrolase, EC 3.1.3.31, 3.6.1.15, 3.6.1.22, 3.6.1.42, 3.6.1.5, 3.6.1.6, 3.6.1.9, 3.6.4.9
   UDP + H2O <=> H(+) + UMP(2-) + phosphate  (intracellular)

88. ATP:pseudouridine 5'-phosphotransferase, EC 2.7.1.83
   H(+) + pseudouridine 5'-phosphate(2-) + ADP <=> ATP + pseudouridine  (intracellular)
   Genes: ECH74115_3302

89. 2',3'-Cyclic UMP 3'-nucleotidohydrolase, EC 3.1.4.16
   H2O + 2',3'-cyclic UMP <=> H(+) + 3'-UMP  (intracellular)
   Genes: ECH74115_5730

90. 2',3'-Cyclic CMP 3'-nucleotidohydrolase, EC 3.1.4.16
   H2O + 2',3'-cyclic CMP <=> H(+) + 3'-CMP  (intracellular)
   Genes: ECH74115_5730

91. ATP:CDP phosphotransferase, EC 2.7.4.3, 2.7.4.6
   H(+) + CDP + ATP <=> CTP(3-) + ADP  (intracellular)
   Genes: ECH74115_3743 or MetaCyc_GHOB_3735_MONOMER

92. CTP phosphohydrolase, EC 3.1.3.2, 3.1.3.8, 3.1.4.16, 3.1.4.37, 3.6.1.15, 3.6.1.28, 3.6.1.3, 3.6.1.5, 3.6.1.6, 3.6.1.9, 3.6.3.44, 3.6.4.1, 3.6.4.12, 3.6.4.13, 3.6.4.2, 3.6.4.8, 3.6.4.9
   H2O + CTP(3-) <=> H(+) + CDP + phosphate  (intracellular)
   Genes: MetaCyc_GHOB_316_MONOMER

93. ATP:CMP phosphotransferase, EC 2.7.4.14, 2.7.4.25, 2.7.4.3
   CDP + ADP <=> ATP + CMP  (intracellular)
   Genes: ECH74115_1071 or MetaCyc_GHOB_1067_MONOMER

94. CDP phosphohydrolase, EC 3.1.3.2, 3.1.3.31, 3.1.4.16, 3.1.4.37, 3.6.1.15, 3.6.1.5, 3.6.1.6, 3.6.1.9, 3.6.4.9
   H2O + CDP <=> H(+) + CMP + phosphate  (intracellular)

Subsystem: Pyrimidine metabolism